AGORA 1.03 Actinomyces graevenitzii C83: Reactions with no subsystem
Organism: Actinomyces graevenitzii C83
10 reactions and 27 genes.

- ADP [cytosol] + 4 H+ [extracellular space] + phosphate [cytosol] -> ATP [cytosol] + H2O [cytosol] + 3 H+ [cytosol]. ATP synthase (four protons for one ATP), encoded by 435830.3.peg.1615 and 435830.3.peg.1616 and 435830.3.peg.1617 and 435830.3.peg.1618 and 435830.3.peg.1619 and 435830.3.peg.1620 and 435830.3.peg.1621 and 435830.3.peg.1622.
- 2 H+ [cytosol] + 0.5 O2 [cytosol] + Ubiquinol-8 [cytosol] -> H2O [cytosol] + 2 H+ [extracellular space] + Ubiquinone-8 [cytosol]. cytochrome oxidase bd (ubiquinol-8: 2 protons), encoded by 435830.3.peg.679 and 435830.3.peg.680.
- Reduced ferredoxin + NADP+ <-> Oxidized ferredoxin + H+ + NADPH in the cytosol. ferredoxin oxidoreductase, encoded by g.26676.CDS.194.
- Hydrogen [cytosol] + 2 H+ [cytosol] + Ubiquinone-8 [cytosol] -> 2 H+ [extracellular space] + Ubiquinol-8 [cytosol]. hydrogenase (ubiquinone-8: 2 protons), encoded by unknown genes and g.26676.CDS.759 and unknown genes.
- H+ + NADH + Ubiquinone-8 -> NAD+ + Ubiquinol-8 in the cytosol. NADH dehydrogenase (ubiquinone-8 ), encoded by g.26676.CDS.666.
- 4.5 H+ [cytosol] + NADH [cytosol] + Ubiquinone-8 [cytosol] -> 3.5 H+ [extracellular space] + NAD+ [cytosol] + Ubiquinol-8 [cytosol]. NADH dehydrogenase (ubiquinone-8 & 3.5 protons) (EC 1.6.5.3), encoded by g.26676.CDS.453 and g.26676.CDS.164 and g.26676.CDS.984 and g.26676.CDS.14 and g.26676.CDS.70 and g.26676.CDS.292 and g.26676.CDS.149 and g.26676.CDS.489 and g.26676.CDS.971 and g.26676.CDS.557 and g.26676.CDS.726 and g.26676.CDS.520 and g.26676.CDS.645 and g.26676.CDS.862.
- 2-Demethylmenaquinone 8 + H+ + NADH -> 2-Demethylmenaquinol 8 + NAD+ in the cytosol. NADH dehydrogenase (demethylmenaquinone-8 & 0 protons), encoded by g.26676.CDS.666.
- 2 H+ [cytosol] + Menaquinol 8 [cytosol] + 0.5 O2 [cytosol] -> H2O [cytosol] + 2 H+ [extracellular space] + Menaquinone 8 [cytosol]. cytochrome oxidase bd (menaquinol-8: 2 protons), encoded by 435830.3.peg.679 and 435830.3.peg.680.
- H+ + Menaquinone 8 + NADH -> Menaquinol 8 + NAD+ in the cytosol. NADH dehydrogenase (menaquinone-8 & 0 protons), encoded by g.26676.CDS.666.
- 0.0030965 10-Formyltetrahydrofolate + 0.0030965 2-Demethylmenaquinone 8 + 0.0030965 5-Methyltetrahydrofolate + 0.0030965 acyl carrier protein + 0.025011 Peptidoglycan polymer (n subunits) + 0.0030965 Adenosylcobalamin + 0.42793 L-alanine + 0.0030965 S-Adenosyl-L-methionine + 0.2467 L-argininium(1+) + 0.20083 L-asparagine + 0.20083 L-aspartate(1-) + 40.1102 ATP + 0.0030965 calcium(2+) + 0.0030965 Chloride + 0.010648 cardiolipin (tetraoctadecanoyl, n-C18:0) + 0.010648 cardiolipin (14-methyl-hexadecanoyl, anteiso-C17) + 0.010648 cardiolipin (15-methyl-hexadecanoyl, iso-C17) + 0.0030965 CoA + 0.0030965 Co2+ + 0.025011 core oligosaccharide lipid A + 0.084104 CTP + 0.0030965 Cu2+ + 0.076146 L-cysteine + 0.01352 dATP + 0.018519 dCTP + 0.018519 dGTP + DNA replication + 0.01352 dTTP + 0.0030965 FAD + 0.0030965 Fe2+ + 0.0030965 Fe3+ + 0.21909 L-glutamine + 0.21909 L-glutamate(1-) + 0.50987 Glycine + 0.0030965 Reduced glutathione + 0.13541 GTP + 35.5403 H2O + 0.079264 L-histidine + 0.2418 L-isoleucine + 0.0030965 potassium + 0.37539 L-leucine + 0.28544 L-lysinium(1+) + 0.1278 L-methionine + 0.0030965 magnesium + 0.0030965 Mn2+ + 0.0030965 Menaquinone 8 + 0.0030965 NAD+ + 0.0030965 NADP+ + 0.010648 phosphatidylethanolamine (dioctadecanoyl, n-C18:0) + 0.010648 Phosphatidylethanolamine (14-methyl-hexadecanoyl, anteiso-C17) + 0.010648 Phosphatidylethanolamine (15-methyl-hexadecanoyl, iso-C17) + 0.010648 Phosphatidylglycerol (dioctadecanoyl, n-C18:0) + 0.010648 Phosphatidylglycerol (14-methyl-hexadecanoyl, anteiso-C17) + 0.010648 Phosphatidylglycerol (15-methyl-hexadecanoyl, iso-C17) + 0.15452 L-phenylalanine + 0.0030965 Protoheme + 0.18435 L-proline + Protein biosynthesis + 0.0030965 Putrescine + 0.0030965 Pyridoxal 5-phosphate + 0.0030965 Ubiquinone-8 + 0.0030965 Riboflavin + RNA transcription + 0.17946 L-serine + 0.0030965 Siroheme + 0.0030965 sulfate + 0.0030965 Spermidine + 0.0030965 5,6,7,8-Tetrahydrofolate + 0.0030965 Thiamine diphosphate + 0.21107 L-threonine + 0.047202 L-tryptophan + 0.12068 L-tyrosine + 0.025011 Undecaprenyl diphosphate + 0.090832 UTP + 0.35223 L-valine + 0.0030965 Zinc -> 0.025011 Peptidoglycan polymer (n-1 subunits) + 40 ADP + 0.0030965 apoprotein + Produced biomass + 0.0030965 Cobinamide + 0.0030965 5,6-Dimethylbenzimidazole + 40 H+ + 39.9969 phosphate + 0.4846 Diphosphate in the cytosol. biomass418, no gene assigned.